Squalene and cholesterol synthesis in Streptococcus mutans SM4
Subsystem of AGORA2 Streptococcus mutans SM4, a genome-scale metabolic model of Streptococcus mutans SM4, version 2.01. It holds 7 reactions and 14 genes.

reaction | equation | compartment | EC | gene rule | PMID
FDPDPL: (2E,6E)-farnesyl-diphosphate diphosphate-lyase(alpha-farnesene-forming) | Farnesyl diphosphate ⇌ alpha-Farnesene + Diphosphate | cytosol | - | SMU97_RS05355 or WP_002294229.1 | -
HMGCOARxi: Hydroxymethylglutaryl CoA reductase (ir) | 2 H+ + Hydroxymethylglutaryl-CoA + 2 NADH → CoA + (R)-mevalonate + 2 NAD+ | cytosol | 1.1.1.88 | SMU97_RS08020 | -
MEVK1c: Mevalonate Kinase (ATP) Cytosol | ATP + (R)-mevalonate → (R)-5-phosphonatomevalonate(3-) + ADP + H+ | cytosol | - | (SMU97_RS00560 or WP_002265109.1) or (SMU97_RS02215 or WP_002268412.1) | -
PMEVKc: Phosphomevalonate Kinase, Cytosol | (R)-5-phosphonatomevalonate(3-) + ATP → (R)-5-Diphosphomevalonate + ADP | cytosol | - | WP_002293499.1 or SMU97_RS08040 | -
DPMVDc: Diphosphomevalonate Decarboxylase, Cytosol | (R)-5-Diphosphomevalonate + ATP → ADP + CO2 + Isopentenyl diphosphate + phosphate | cytosol | - | SMU97_RS08045 or WP_050541988.1 | -
IPDDI: Isopentenyl-Diphosphate D-Isomerase | Isopentenyl diphosphate ⇌ Dimethylallyl diphosphate | cytosol | 5.3.3.2 | SMU97_RS08035 | -
HMGCOAS: Hydroxymethylglutaryl CoA synthase | CoA + H+ + Hydroxymethylglutaryl-CoA ⇌ Acetoacetyl-CoA + Acetyl-CoA + H2O | cytosol | 2.3.3.10 | WP_002282672.1 or SMU97_RS08015 | -